One subsystem of AGORA2 Enterococcus faecalis 599, a genome-scale metabolic model of Enterococcus faecalis 599, version 2.01: 176 reactions and 192 genes (part 2 of 2).

81. Glycyl-L-phenylalanine transport via ABC system
   ATP [cytosol] + Glycylphenylalanine [extracellular space] + H2O [cytosol] => ADP [cytosol] + Glycylphenylalanine [cytosol] + H+ [cytosol] + phosphate [cytosol]
   Genes: (HMPREF1327_RS16560 or HMPREF1327_RS04360) or (HMPREF1327_RS16570 or HMPREF1327_RS04350) or (HMPREF1327_RS16555 or HMPREF1327_RS04355) or (HMPREF1327_RS18845 or HMPREF1327_RS05065 or HMPREF1327_RS13450 or HMPREF1327_RS04335 or HMPREF1327_RS11500 or HMPREF1327_RS09195 or HMPREF1327_RS03860 or HMPREF1327_RS16575 or HMPREF1327_RS14790 or HMPREF1327_RS08005 or HMPREF1327_RS16240)

82. Glycyl-L-proline transport via ABC system
   ATP [cytosol] + Glycylproline [extracellular space] + H2O [cytosol] => ADP [cytosol] + Glycylproline [cytosol] + H+ [cytosol] + phosphate [cytosol]
   Genes: (HMPREF1327_RS16560 or HMPREF1327_RS04360) or (HMPREF1327_RS04350 or HMPREF1327_RS16570) or (HMPREF1327_RS04355 or HMPREF1327_RS16555) or (HMPREF1327_RS18845 or HMPREF1327_RS13450 or HMPREF1327_RS04335 or HMPREF1327_RS05065 or HMPREF1327_RS03860 or HMPREF1327_RS11500 or HMPREF1327_RS09195 or HMPREF1327_RS16240 or HMPREF1327_RS16575 or HMPREF1327_RS14790 or HMPREF1327_RS08005)

83. Glycyl-L-tyrosine transport via ABC system
   ATP [cytosol] + Glycyl-L-tyrosine [extracellular space] + H2O [cytosol] => ADP [cytosol] + Glycyl-L-tyrosine [cytosol] + H+ [cytosol] + phosphate [cytosol]
   Genes: (HMPREF1327_RS04360 or HMPREF1327_RS16560) or (HMPREF1327_RS04350 or HMPREF1327_RS16570) or (HMPREF1327_RS16555 or HMPREF1327_RS04355) or (HMPREF1327_RS13450 or HMPREF1327_RS04335 or HMPREF1327_RS05065 or HMPREF1327_RS18845 or HMPREF1327_RS16240 or HMPREF1327_RS16575 or HMPREF1327_RS14790 or HMPREF1327_RS08005 or HMPREF1327_RS03860 or HMPREF1327_RS09195 or HMPREF1327_RS11500)

84. Glycine Reversible Transport via Proton Symport
   Glycine [extracellular space] + H+ [extracellular space] <=> Glycine [cytosol] + H+ [cytosol]
   Genes: 1134784.3.575_7.peg

85. guanine transport in via proton symport
   Guanine [extracellular space] + H+ [extracellular space] => Guanine [cytosol] + H+ [cytosol]

86. H2O Transport via Diffusion
   H2O [extracellular space] <=> H2O [cytosol]

87. Heme transport via ABC system, EC 3.6.3.41
   ATP [cytosol] + H2O [cytosol] + Protoheme [extracellular space] => ADP [cytosol] + H+ [cytosol] + Protoheme [cytosol] + phosphate [cytosol]

88. Mercury (Hg+2) ABC transporter
   ATP [cytosol] + H2O [cytosol] + Hg2+ [cytosol] => ADP [cytosol] + H+ [cytosol] + Hg2+ [extracellular space] + phosphate [cytosol]
   Genes: HMPREF1327_RS09650 or HMPREF1327_RS04185 or HMPREF1327_RS14995 or HMPREF1327_RS0103450 or HMPREF1327_RS08875

89. L-histidine reversible transport via proton symport
   H+ [extracellular space] + L-histidine [extracellular space] <=> H+ [cytosol] + L-histidine [cytosol]

90. Hydroxymethylpyrimidine transport via ABC
   4-Amino-5-hydroxymethyl-2-methylpyrimidine [extracellular space] + ATP [cytosol] + H2O [cytosol] => 4-Amino-5-hydroxymethyl-2-methylpyrimidine [cytosol] + ADP [cytosol] + H+ [cytosol] + phosphate [cytosol]
   Genes: 1134784.3.1029_26.peg or 1134784.3.1030_29.peg

91. Hypoxanthine Transport
   Hypoxanthine [extracellular space] <=> Hypoxanthine [cytosol]
   Genes: HMPREF1327_RS18705 or HMPREF1327_RS08500

92. L-isoleucine reversible transport via proton symport
   H+ [extracellular space] + L-isoleucine [extracellular space] <=> H+ [cytosol] + L-isoleucine [cytosol]
   Genes: HMPREF1327_RS07415

93. Transport of L-Isoleucine  via Sodium Symport
   L-isoleucine [extracellular space] + Sodium [extracellular space] => L-isoleucine [cytosol] + Sodium [cytosol]
   Genes: 1134784.3.722_27.peg

94. lactose transport via ABC system (import)
   ATP [cytosol] + H2O [cytosol] + Lactose [extracellular space] => ADP [cytosol] + H+ [cytosol] + Lactose [cytosol] + phosphate [cytosol]

95. L-leucine reversible transport via proton symport
   H+ [extracellular space] + L-leucine [extracellular space] <=> H+ [cytosol] + L-leucine [cytosol]
   Genes: HMPREF1327_RS07415

96. Transport of L-Leucine via Sodium Symport
   L-leucine [extracellular space] + Sodium [extracellular space] => L-leucine [cytosol] + Sodium [cytosol]
   Genes: 1134784.3.722_27.peg

97. L-lysine reversible transport via proton symport
   H+ [extracellular space] + L-lysine [extracellular space] <=> H+ [cytosol] + L-lysine [cytosol]
   Genes: 1134784.3.718_27.peg or 1134784.3.719_25.peg

98. L-Lactate Reversible Transport via Proton Symport
   H+ [extracellular space] + L-lactate [extracellular space] <=> H+ [cytosol] + L-lactate [cytosol]

99. maltohexaose transport via ABC system
   ATP [cytosol] + H2O [cytosol] + Maltohexaose [extracellular space] => ADP [cytosol] + H+ [cytosol] + Maltohexaose [cytosol] + phosphate [cytosol]
   Genes: HMPREF1327_RS15270 or HMPREF1327_RS15275 or HMPREF1327_RS15265

100. Maltotriose transport via ABC system, EC 3.6.3
   ATP [cytosol] + H2O [cytosol] + maltotriose [extracellular space] => ADP [cytosol] + H+ [cytosol] + maltotriose [cytosol] + phosphate [cytosol]
   Genes: HMPREF1327_RS15265 and unknown gene and HMPREF1327_RS15270 and HMPREF1327_RS15275

101. maltose transport via ABC system, EC 3.6.3.19
   ATP [cytosol] + H2O [cytosol] + Maltose [extracellular space] => ADP [cytosol] + H+ [cytosol] + Maltose [cytosol] + phosphate [cytosol]
   Genes: (HMPREF1327_RS05635 and HMPREF1327_RS05630 and HMPREF1327_RS05625) or HMPREF1327_RS04490 or (HMPREF1327_RS15265 and HMPREF1327_RS15270 and HMPREF1327_RS15275)

102. maltose transport via PEP:Pyr PTS
   Maltose [extracellular space] + Phosphoenolpyruvate [cytosol] => Maltose 6-phosphate [cytosol] + Pyruvate [cytosol]
   Genes: unknown gene and HMPREF1327_RS17030 and (HMPREF1327_RS07200 or HMPREF1327_RS04600) and (HMPREF1327_RS07200 or HMPREF1327_RS04600)

103. L-malate reversible transport via proton symport
   H+ [extracellular space] + L-malate [extracellular space] <=> H+ [cytosol] + L-malate [cytosol]

104. mannose transport via ABC transporter
   ATP [cytosol] + H2O [cytosol] + D-Mannose [extracellular space] => ADP [cytosol] + H+ [cytosol] + D-Mannose [cytosol] + phosphate [cytosol]

105. D-mannose transport via PEP:Pyr PTS
   D-Mannose [extracellular space] + Phosphoenolpyruvate [cytosol] => D-Mannose 6-phosphate [cytosol] + Pyruvate [cytosol]
   Genes: (HMPREF1327_RS07225 or HMPREF1327_RS12825 or HMPREF1327_RS15865) or ((HMPREF1327_RS07235 or HMPREF1327_RS12810) and HMPREF1327_RS17030 and unknown gene and (HMPREF1327_RS07235 or HMPREF1327_RS07240 or HMPREF1327_RS12815 or HMPREF1327_RS11855) and (HMPREF1327_RS07230 or HMPREF1327_RS15870 or HMPREF1327_RS12820))

106. L-methionyl-L-alanine transport via ABC system
   ATP [cytosol] + H2O [cytosol] + L-methionyl-L-alanine [extracellular space] => ADP [cytosol] + H+ [cytosol] + L-methionyl-L-alanine [cytosol] + phosphate [cytosol]
   Genes: (HMPREF1327_RS16560 or HMPREF1327_RS04360) or (HMPREF1327_RS16570 or HMPREF1327_RS04350) or (HMPREF1327_RS04355 or HMPREF1327_RS16555) or (HMPREF1327_RS18845 or HMPREF1327_RS05065 or HMPREF1327_RS13450 or HMPREF1327_RS04335 or HMPREF1327_RS09195 or HMPREF1327_RS11500 or HMPREF1327_RS03860 or HMPREF1327_RS14790 or HMPREF1327_RS16575 or HMPREF1327_RS08005 or HMPREF1327_RS16240)

107. D-methionine transport via ABC system
   ATP [cytosol] + H2O [cytosol] + D-Methionine [extracellular space] => ADP [cytosol] + H+ [cytosol] + D-Methionine [cytosol] + phosphate [cytosol]
   Genes: (HMPREF1327_RS18395 or HMPREF1327_RS11245) and unknown gene and (WP_002359679.1 or HMPREF1327_RS15940 or HMPREF1327_RS18390 or HMPREF1327_RS11240)

108. L-methionine S-oxide transport via ABC system
   ATP [cytosol] + H2O [cytosol] + L-Methionine Sulfoxide [extracellular space] => ADP [cytosol] + H+ [cytosol] + L-Methionine Sulfoxide [cytosol] + phosphate [cytosol]
   Genes: unknown gene and (HMPREF1327_RS11240 or HMPREF1327_RS18390 or HMPREF1327_RS15940 or WP_002359679.1) and (HMPREF1327_RS18395 or HMPREF1327_RS11245)

109. L-methionine R-oxide transport via ABC system
   ATP [cytosol] + H2O [cytosol] + L-methionine-R-sulfoxide [extracellular space] => ADP [cytosol] + H+ [cytosol] + L-methionine-R-sulfoxide [cytosol] + phosphate [cytosol]
   Genes: unknown gene and (HMPREF1327_RS11240 or HMPREF1327_RS18390 or WP_002359679.1 or HMPREF1327_RS15940) and (HMPREF1327_RS18395 or HMPREF1327_RS11245)

110. L-methionine transport via ABC system
   ATP [cytosol] + H2O [cytosol] + L-methionine [extracellular space] => ADP [cytosol] + H+ [cytosol] + L-methionine [cytosol] + phosphate [cytosol]
   Genes: 1134784.3.1476_25.peg or 1134784.3.1478_23.peg or 1134784.3.2379_23.peg or 1134784.3.2380_24.peg or 1134784.3.2381_25.peg or 1134784.3.2509_23.peg or 1134784.3.2811_26.peg or 1134784.3.2812_27.peg or 1134784.3.2813_28.peg or 1134784.3.578_23.peg or 1134784.3.579_23.peg

111. Menaquinone Secretion/ Uptake (Menaquinone 8)
   Menaquinone 8 [cytosol] <=> Menaquinone 8 [extracellular space]

112. mannitol transport via PEP:Pyr PTS
   D-Mannitol [extracellular space] + Phosphoenolpyruvate [cytosol] => D-Mannitol 1-phosphate [cytosol] + Pyruvate [cytosol]
   Genes: (HMPREF1327_RS12085 or HMPREF1327_RS12070) and (HMPREF1327_RS12075 or HMPREF1327_RS12095) and HMPREF1327_RS17030 and unknown gene and (HMPREF1327_RS12075 or HMPREF1327_RS12095)

113. manganese transport via ABC system, EC 3.6.3.35
   ATP [cytosol] + H2O [cytosol] + Mn2+ [extracellular space] => ADP [cytosol] + H+ [cytosol] + Mn2+ [cytosol] + phosphate [cytosol]
   Genes: HMPREF1327_RS11215 and HMPREF1327_RS11220 and HMPREF1327_RS11210 and unknown gene

114. manganese transport in via proton symport
   H+ [extracellular space] + Mn2+ [extracellular space] => H+ [cytosol] + Mn2+ [cytosol]
   Genes: HMPREF1327_RS18860 or HMPREF1327_RS13045

115. Menaquinone 7 secretion
   Menaquinone 7 [cytosol] => Menaquinone 7 [extracellular space]

116. Transport of Thf, Extracellular
   5-Methyltetrahydrofolate [cytosol] => 5-Methyltetrahydrofolate [extracellular space]

117. Nicotinic acid transport in via ABC transporter
   ATP [cytosol] + H2O [cytosol] + Nicotinate [extracellular space] => ADP [cytosol] + H+ [cytosol] + Nicotinate [cytosol] + phosphate [cytosol]
   Genes: 1134784.3.137.peg

118. Sodium Proton Antiporter (H:Na Is 1:1)
   H+ [extracellular space] + Sodium [cytosol] <=> H+ [cytosol] + Sodium [extracellular space]
   Genes: (HMPREF1327_RS14475 or HMPREF1327_RS12355) or ((HMPREF1327_RS12355 or HMPREF1327_RS14475) and (WP_002383673.1 or WP_002397523.1))

119. Transport of Ammonium ion, EC 3.2.1.18
   Ammonium [extracellular space] <=> Ammonium [cytosol]

120. NMN permease
   NMN [extracellular space] => NMN [cytosol]
   Genes: 1134784.3.2613_8.peg

121. O2 transport in via diffusion
   O2 [extracellular space] => O2 [cytosol]

122. Octadecanoate transport via proton symport
   H+ [extracellular space] + octadecanoate (n-C18:0) [extracellular space] => H+ [cytosol] + octadecanoate (n-C18:0) [cytosol]

123. Lead (Pb+2) ABC transporter
   ATP [cytosol] + H2O [cytosol] + Lead [cytosol] => ADP [cytosol] + H+ [cytosol] + Lead [extracellular space] + phosphate [cytosol]
   Genes: HMPREF1327_RS04185 or HMPREF1327_RS09650 or HMPREF1327_RS14995 or HMPREF1327_RS0103450 or HMPREF1327_RS08875

124. phosphate transport via ABC system, EC 3.6.3.27
   ATP [cytosol] + H2O [cytosol] + phosphate [extracellular space] => ADP [cytosol] + H+ [cytosol] + 2 phosphate [cytosol]
   Genes: HMPREF1327_RS13600 and (HMPREF1327_RS13865 or HMPREF1327_RS13595) and (HMPREF1327_RS13610 or HMPREF1327_RS13615) and HMPREF1327_RS13605

125. Transport of Orthophosphate, EC 3.2.1.18
   H+ [extracellular space] + phosphate [extracellular space] <=> H+ [cytosol] + phosphate [cytosol]
   Genes: HMPREF1327_RS17340

126. Pantothenate transport via ECF transporter
   ATP [cytosol] + H2O [cytosol] + (R)-Pantothenate [extracellular space] => ADP [cytosol] + H+ [cytosol] + phosphate [cytosol] + (R)-Pantothenate [cytosol]

127. Diphosphate export via proton symport
   H+ [cytosol] + Diphosphate [cytosol] => H+ [extracellular space] + Diphosphate [extracellular space]
   Genes: HMPREF1327_RS17340

128. L-proline transport via ABC system
   ATP [cytosol] + H2O [cytosol] + L-proline [extracellular space] => ADP [cytosol] + H+ [cytosol] + phosphate [cytosol] + L-proline [cytosol]
   Genes: HMPREF1327_RS16850 or HMPREF1327_RS16855

129. Putrescine-ABC transport, EC 3.6.3.31
   ATP [cytosol] + H2O [cytosol] + Putrescine [extracellular space] => ADP [cytosol] + H+ [cytosol] + phosphate [cytosol] + Putrescine [cytosol]
   Genes: unknown gene and (HMPREF1327_RS09535 or HMPREF1327_RS06140) and unknown genes and (HMPREF1327_RS09540 or HMPREF1327_RS06130) and (HMPREF1327_RS06145 or HMPREF1327_RS09530) and (HMPREF1327_RS09525 or HMPREF1327_RS06135)

130. Pyridoxamine transport via ECF transporter
   ATP [cytosol] + H2O [cytosol] + Pyridoxamine [extracellular space] => ADP [cytosol] + H+ [cytosol] + phosphate [cytosol] + Pyridoxamine [cytosol]

131. Pyridoxine transport via ECF transporter
   ATP [cytosol] + H2O [cytosol] + Pyridoxine [extracellular space] => ADP [cytosol] + H+ [cytosol] + phosphate [cytosol] + Pyridoxine [cytosol]

132. Pyridoxal transport via ECF transporter
   ATP [cytosol] + H2O [cytosol] + Pyridoxal [extracellular space] => ADP [cytosol] + H+ [cytosol] + phosphate [cytosol] + Pyridoxal [cytosol]

133. Ubiquinone-8 uptake via ABC transporter
   ATP [cytosol] + H2O [cytosol] + Ubiquinone-8 [extracellular space] => ADP [cytosol] + H+ [cytosol] + phosphate [cytosol] + Ubiquinone-8 [cytosol]

134. beta-glucuronidase reaction product export R406
   R406 [cytosol] => R406 [extracellular space]

135. R788 (Fostamatinib) transport in via proton symport
   H+ [extracellular space] + R788 (Fostamatinib) [extracellular space] => H+ [cytosol] + R788 (Fostamatinib) [cytosol]

136. riboflavin transport in via proton symport
   H+ [extracellular space] + Riboflavin [extracellular space] => H+ [cytosol] + Riboflavin [cytosol]
   Genes: HMPREF1327_RS14635

137. Postulated Transport Reaction
   Riboflavin [extracellular space] <=> Riboflavin [cytosol]
   Genes: 1134784.3.2224.peg

138. Riboflavin Transport (ATP Dependent)
   ATP [cytosol] + H2O [cytosol] + Riboflavin [extracellular space] => ADP [cytosol] + H+ [cytosol] + phosphate [cytosol] + Riboflavin [cytosol]
   Genes: 1134784.3.2124.peg

139. salicin transport via PEP:Pyr PTS
   Phosphoenolpyruvate [cytosol] + Salicin [extracellular space] => Pyruvate [cytosol] + Salicin 6-phosphate [cytosol]
   Genes: (HMPREF1327_RS09770 or HMPREF1327_RS12485 or HMPREF1327_RS14325) and HMPREF1327_RS17030 and unknown gene and (HMPREF1327_RS12485 or HMPREF1327_RS09770 or HMPREF1327_RS14325) and (HMPREF1327_RS14325 or HMPREF1327_RS09770 or HMPREF1327_RS12485)

140. D sorbitol transport via PEPPyr PTS
   Phosphoenolpyruvate [cytosol] + D-glucitol [extracellular space] => Pyruvate [cytosol] + D-Sorbitol 6-phosphate [cytosol]
   Genes: HMPREF1327_RS10380 and HMPREF1327_RS10375 and HMPREF1327_RS10385 and HMPREF1327_RS17030 and unknown gene

141. L-serine reversible transport via proton symport
   H+ [extracellular space] + L-serine [extracellular space] <=> H+ [cytosol] + L-serine [cytosol]

142. sulfate transport in via proton symport
   H+ [extracellular space] + sulfate [extracellular space] <=> H+ [cytosol] + sulfate [cytosol]
   Genes: HMPREF1327_RS10660 or WP_002378096.1 or HMPREF1327_RS04405

143. spermidine transport via ABC system, EC 3.6.3.31
   ATP [cytosol] + H2O [cytosol] + Spermidine [extracellular space] => ADP [cytosol] + H+ [cytosol] + phosphate [cytosol] + Spermidine [cytosol]
   Genes: (HMPREF1327_RS06130 or HMPREF1327_RS09540) and (HMPREF1327_RS09530 or HMPREF1327_RS06145) and (HMPREF1327_RS09525 or HMPREF1327_RS06135) and unknown gene and (HMPREF1327_RS06140 or HMPREF1327_RS09535) and unknown genes

144. succinate transport via proton symport
   H+ [extracellular space] + Succinate [extracellular space] <=> H+ [cytosol] + Succinate [cytosol]

145. sucrose transport via PEP:Pyr PTS, EC 2.7.1.69
   Phosphoenolpyruvate [cytosol] + Sucrose [extracellular space] => Pyruvate [cytosol] + Sucrose 6-phosphate [cytosol]
   Genes: HMPREF1327_RS17030 and unknown gene and (HMPREF1327_RS14355 or HMPREF1327_RS17375) and (HMPREF1327_RS14355 or HMPREF1327_RS17375)

146. Tetrahydrofolate secretion
   5,6,7,8-Tetrahydrofolate [cytosol] => 5,6,7,8-Tetrahydrofolate [extracellular space]

147. thiamine transport via ABC system
   ATP [cytosol] + H2O [cytosol] + Thiamin [extracellular space] => ADP [cytosol] + H+ [cytosol] + phosphate [cytosol] + Thiamin [cytosol]
   Genes: 1134784.3.25.peg

148. Thiamine Transport in via Proton Antiport
   H+ [cytosol] + Thiamin [extracellular space] <=> H+ [extracellular space] + Thiamin [cytosol]
   Genes: HMPREF1327_RS10885

149. L-threonine reversible transport via proton symport
   H+ [extracellular space] + L-threonine [extracellular space] <=> H+ [cytosol] + L-threonine [cytosol]

150. Trimethylamine N-oxide transport via proton symport, reversible
   H+ [extracellular space] + Trimethylamine N-oxide [extracellular space] <=> H+ [cytosol] + Trimethylamine N-oxide [cytosol]

151. Trimethylamine transport via proton symport, reversible
   H+ [extracellular space] + trimethylamine [extracellular space] <=> H+ [cytosol] + trimethylamine [cytosol]

152. trehalose transport via PEP:Pyr PTS, EC 2.7.1.69
   Phosphoenolpyruvate [cytosol] + Trehalose [extracellular space] => Pyruvate [cytosol] + alpha,alpha-Trehalose 6-phosphate [cytosol]
   Genes: HMPREF1327_RS05585 and HMPREF1327_RS05585 and HMPREF1327_RS17030 and unknown gene

153. L-tryptophan reversible transport via proton symport
   H+ [extracellular space] + L-tryptophan [extracellular space] <=> H+ [cytosol] + L-tryptophan [cytosol]

154. Tyramine transport in via proton symport reversible
   H+ [extracellular space] + Tyramine [extracellular space] <=> H+ [cytosol] + Tyramine [cytosol]

155. L-tyrosine reversible transport via proton symport
   H+ [extracellular space] + L-tyrosine [extracellular space] <=> H+ [cytosol] + L-tyrosine [cytosol]
   Genes: 1134784.3.371.peg

156. uracil transport in via proton symport
   H+ [extracellular space] + uracil [extracellular space] => H+ [cytosol] + uracil [cytosol]
   Genes: HMPREF1327_RS10885 or (WP_002357410.1 or HMPREF1327_RS13790)

157. L-valine reversible transport via proton symport
   H+ [extracellular space] + L-valine [extracellular space] <=> H+ [cytosol] + L-valine [cytosol]
   Genes: HMPREF1327_RS07415

158. L-Valine Transport in via Sodium Symport
   Sodium [extracellular space] + L-valine [extracellular space] => Sodium [cytosol] + L-valine [cytosol]
   Genes: 1134784.3.722_27.peg

159. xanthine transport in via proton symport
   H+ [extracellular space] + Xanthine [extracellular space] => H+ [cytosol] + Xanthine [cytosol]
   Genes: 1134784.3.2748.peg

160. zinc transport via ABC system, EC 3.6.3.5
   ATP [cytosol] + H2O [cytosol] + Zinc [extracellular space] => ADP [cytosol] + H+ [cytosol] + phosphate [cytosol] + Zinc [cytosol]
   Genes: HMPREF1327_RS07075 and (HMPREF1327_RS07070 or HMPREF1327_RS08755) and HMPREF1327_RS07065

161. Major Facilitator (Mfs) Tcdb:2.A.18.6.3
   L-glutamate [extracellular space] + Sodium [extracellular space] => L-glutamate [cytosol] + Sodium [cytosol]
   Genes: HMPREF1327_RS12185

162. Major Facilitator(MFS) TCDB:2.A.1.14.6
   Chloride [extracellular space] <=> Chloride [cytosol]
   Genes: HMPREF1327_RS10675

163. 7-Aminoclonazepam transport, reversible, hypothetical reaction
   7-Aminoclonazepam [extracellular space] <=> 7-Aminoclonazepam [cytosol]

164. 7-Amino Nitrozepam transport, reversible, hypothetical reaction
   7-Amino Nitrozepam [extracellular space] <=> 7-Amino Nitrozepam [cytosol]

165. Chloramphenicol transport, reversible, hypothetical reaction
   Chloramphenicol [extracellular space] <=> Chloramphenicol [cytosol]

166. Clonazepam transport, reversible, hypothetical reaction
   Clonazepam [extracellular space] <=> Clonazepam [cytosol]

167. Nitrosochloramphenicol transport, reversible, hypothetical reaction
   Nitrosochloramphenicol [extracellular space] <=> Nitrosochloramphenicol [cytosol]

168. Nitrazepam transport, reversible, hypothetical reaction
   Nitrazepam, Benzalin, Neozepam [extracellular space] <=> Nitrazepam, Benzalin, Neozepam [cytosol]

169. Copper transport via ABC system, EC 3.6.3.4
   ATP [cytosol] + Cu2+ [extracellular space] + H2O [cytosol] => ADP [cytosol] + Cu2+ [cytosol] + H+ [cytosol] + phosphate [cytosol]
   Genes: HMPREF1327_RS14995 or HMPREF1327_RS08875 or HMPREF1327_RS0103450 or WP_002377899.1 or HMPREF1327_RS12345 or HMPREF1327_RS09650 or HMPREF1327_RS04185 or WP_002370736.1 or WP_002346660.1

170. Copper export via ATPase, EC 3.6.3, 3.6.3.4
   ATP [cytosol] + Cu2+ [cytosol] + H2O [cytosol] => ADP [cytosol] + Cu2+ [extracellular space] + H+ [cytosol] + phosphate [cytosol]
   Genes: WP_002377899.1 or HMPREF1327_RS04185 or HMPREF1327_RS12345 or HMPREF1327_RS09650 or WP_002370736.1 or WP_002346660.1 or HMPREF1327_RS14995 or HMPREF1327_RS08875 or HMPREF1327_RS0103450

171. potassium transport via uniport reversible (facilitated diffusion)
   potassium [extracellular space] <=> potassium [cytosol]

172. potassium proton antiporter irreversible
   H+ [extracellular space] + potassium [cytosol] => H+ [cytosol] + potassium [extracellular space]
   Genes: HMPREF1327_RS12360 or HMPREF1327_RS04950

173. magnesium transport via ABC system, EC 3.6.3.2
   ATP [cytosol] + H2O [cytosol] + magnesium [extracellular space] => ADP [cytosol] + H+ [cytosol] + magnesium [cytosol] + phosphate [cytosol]

174. magnesium transport in/out via permease (no H+)
   magnesium [cytosol] <=> magnesium [extracellular space]
   Genes: HMPREF1327_RS04745

175. D-ribose transport out via ABC system
   ATP [cytosol] + H2O [cytosol] + D-ribose [cytosol] => ADP [cytosol] + H+ [cytosol] + phosphate [cytosol] + D-ribose [extracellular space]
   Genes: HMPREF1327_RS08520 and unknown genes

176. D-ribose transport via ABC system, EC 3.6.3.17
   ATP [cytosol] + H2O [cytosol] + D-ribose [extracellular space] => ADP [cytosol] + H+ [cytosol] + phosphate [cytosol] + D-ribose [cytosol]
   Genes: unknown genes and HMPREF1327_RS08520) or HMPREF1327_RS0103325

Subsystem: Transport, extracellular